results_no_weight_file (opencobra/cobratoolbox): rubber biosynthesis
Organism: Escherichia coli str. K-12 substr. MG1655
3 reactions.
The model file names no subsystems; reactions are grouped by the subsystem or pathway that their identifiers have in BiGG, VMH, KEGG or MetaCyc, so a group may be only a fragment of its pathway.

1. Farnesyl diphosphate:Isopentenyl diphosphate farnesyl transferase
   frdp + ipdp <-> Diphosphate + Trans,trans,cis-Geranylgeranyl diphosphate  (cytosol)

2. Farnesyl diphosphate:Isopentenyl diphosphate farnesyl transferase
   frdp + ipdp <-> Diphosphate + Trans,trans,cis-Geranylgeranyl diphosphate  (extracellular space)

3. Farnesyl diphosphate:Isopentenyl diphosphate farnesyl transferase
   frdp + ipdp <-> Diphosphate + Trans,trans,cis-Geranylgeranyl diphosphate  (periplasm)